A KEGG organism pathway
Organism: Bacillus velezensis JS25R (Prokaryotes > Bacteria > Bacilli > Bacillus)
Derived from the reference map by orthology, which does not show that the pathway is active here.

[Reactions]
  L-Tyrosine <=> 3-(4-Hydroxyphenyl)pyruvate. L-Tyrosine + 2-Oxoglutarate <=> 3-(4-Hydroxyphenyl)pyruvate + L-Glutamate (R00734, EC 2.6.1.1, 2.6.1.9). Catalysed by aspartate aminotransferase: NG74_00660, NG74_02150; histidinol-phosphate aminotransferase: hisC (NG74_02177); aspartate aminotransferase: aspC (NG74_00987).
  Prephenate => 3-(4-Hydroxyphenyl)pyruvate. Prephenate + NAD+ <=> 3-(4-Hydroxyphenyl)pyruvate + CO2 + NADH + H+ (R01728, EC 1.3.1.12). Catalysed by prephenate dehydrogenase: NG74_02176.

The pathway described above: Novobiocin biosynthesis - Bacillus velezensis JS25R
KEGG pathway bmp00401
Class: Metabolism > Biosynthesis of other secondary metabolites
